MegaModel for ASV00041;seqs=738577;samples=964 from 1 members (ModelSEED/MicrobiomeNotebooks): Vitamin B12 metabolism
Organism: an organism or community that the file does not name
6 reactions and 5 genes.
The model file names no subsystems; reactions are grouped by the subsystem or pathway that their identifiers have in BiGG, VMH, KEGG or MetaCyc, so a group may be only a fragment of its pathway.

- adenosyl-cobyric acid + 1-Aminopropan-2-ol ⇌ Adenosyl cobinamide + Water in the cytosol. adenosylcobinamide amidohydrolase (EC 3.5.1.90), encoded by C8D73_RS10170.
- Adenosyl cobinamide + GTP → GDP + Adenosyl cobinamide phosphate + proton in the cytosol. Adenosyl cobinamide kinase (GTP) (EC 2.7.1.156), encoded by C8D73_RS00175.
- sirohydrochlorin + Co2+ → cobalt-precorrin 2 + proton in the cytosol. sirohydrochlorin cobaltochelatase, irreversible (EC 4.99.1.3), encoded by C8D73_RS05550.
- L-Threonine O-3-phosphate + proton → D-1-Aminopropan-2-ol O-phosphate + Carbon dioxide in the cytosol. threonine-phosphate decarboxylase (EC 4.1.1.81), encoded by C8D73_RS10320.
- Uroporphyrinogen III + S-Adenosyl-L-methionine ⇌ S-Adenosyl-L-homocysteine + proton + Precorrin 1 in the cytosol. S adenosyl L methionine uroporphyrinogen III C methyltransferase, encoded by C8D73_RS05485.
- Precorrin 1 + S-Adenosyl-L-methionine ⇌ dihydrosirohydrochlorin + S-Adenosyl-L-homocysteine in the cytosol. S adenosyl L methionine precorrin 1 C methyltransferase, encoded by C8D73_RS05485.

Genes: C8D73_RS10170, C8D73_RS00175, C8D73_RS05485, C8D73_RS05550, C8D73_RS10320